Reactions with no subsystem in an organism or community that the file does not name (part 7 of 15)
Subsystem of gmx (ericamanga/SoybeanSeedModel), a genome-scale metabolic model of an organism or community that the file does not name. It holds 2668 reactions and 6126 genes.

- NAD + H2O + 3-aminopropanal -> 2 H+ + NADH + beta;-alanine in the cytosol. RXN_12332_c, encoded by GLYMA.06G186300 or GLYMA.05G033500.
- oxygen + H2O + N1-acetylspermine -> hydrogen peroxide + spermidine + 3-acetamidopropanal in the cytosol. RXN-12090, encoded by GLYMA.14G209400 or GLYMA.14G216900 or GLYMA.08G303800 or GLYMA.14G032300 or GLYMA.13G153100 or GLYMA.02G240000 or GLYMA.02G282000 or GLYMA.18G116300 or GLYMA.09G185800 or GLYMA.06G250100 or GLYMA.07G090100 or GLYMA.17G255500 or GLYMA.18G045100 or GLYMA.02G159100 or GLYMA.15G276500 or GLYMA.10G090700 or GLYMA.09G227500 or GLYMA.02G018800 or GLYMA.09G063000 or GLYMA.15G169600 or GLYMA.17G055000 or GLYMA.13G104100.
- spermidine + S-adenosyl 3-(methylthio)propylamine -> H+ + S-methyl-5'-thioadenosine + thermospermine in the cytosol. RXN-11190, encoded by GLYMA.18G140000 or GLYMA.10G248800 or GLYMA.15G174000 or GLYMA.20G145000.
- spermidine + 3 4-coumaryl-CoA -> 3 H+ + 3 coenzyme A + tricoumaroyl spermidine in the cytosol. RXN-11257, encoded by GLYMA.04G040500 or GLYMA.17G061000 or GLYMA.04G058100 or GLYMA.04G039900 or GLYMA.06G041300 or GLYMA.04G040300 or GLYMA.17G061100 or GLYMA.04G040400 or GLYMA.16G039500.
- spermidine + 3 caffeoyl-CoA -> 3 H+ + 3 coenzyme A + tricaffeoyl spermidine in the cytosol. RXN-11258, encoded by GLYMA.04G040500 or GLYMA.17G061000 or GLYMA.04G058100 or GLYMA.04G039900 or GLYMA.06G041300 or GLYMA.04G040300 or GLYMA.17G061100 or GLYMA.04G040400 or GLYMA.16G039500.
- oxygen + H2O + spermidine -> hydrogen peroxide + 3-aminopropanal + putrescine in the cytosol. RXN-12089, encoded by GLYMA.14G209400 or GLYMA.14G216900 or GLYMA.08G303800 or GLYMA.14G032300 or GLYMA.13G153100 or GLYMA.02G240000 or GLYMA.02G282000 or GLYMA.18G116300 or GLYMA.09G185800 or GLYMA.06G250100 or GLYMA.07G090100 or GLYMA.17G255500 or GLYMA.18G045100 or GLYMA.02G159100 or GLYMA.15G276500 or GLYMA.10G090700 or GLYMA.09G227500 or GLYMA.02G018800 or GLYMA.09G063000 or GLYMA.15G169600 or GLYMA.17G055000 or GLYMA.13G104100.
- NAD + spermidine -> H+ + NADH + dehydrospermidine in the cytosol. RXN-13414, encoded by GLYMA.07G127600.
- spermidine + acetyl-CoA -> H+ + coenzyme A + N1-acetylspermidine in the cytosol. SPERMACTRAN-RXN, encoded by GLYMA.19G241600 or GLYMA.10G245300 or GLYMA.20G149300.
- spermidine + S-adenosyl 3-(methylthio)propylamine -> H+ + spermine + S-methyl-5'-thioadenosine in the cytosol. SPERMINE-SYNTHASE-RXN, encoded by GLYMA.04G237300 or GLYMA.20G145000 or GLYMA.10G248800 or GLYMA.15G174000 or GLYMA.06G126700 or GLYMA.18G140000.
- oxygen + H2O + spermine -> hydrogen peroxide + propane-1,3-diamine + 1-(3-aminopropyl)-4-aminobutanal in the cytosol. RXN-6421, no gene assigned.
- 1-(3-aminopropyl)-4-aminobutanal -> H2O + 1-(3-aminopropyl)-pyrrolinium in the cytosol. RXN-6424, no gene assigned.
- 1-(3-aminopropyl)-pyrrolinium -> H+ + 1,5-diazabicyclononane in the cytosol. RXN-6425, no gene assigned.
- oxygen + H2O + spermine -> hydrogen peroxide + spermidine + 3-aminopropanal in the cytosol. RXN_9015_c, encoded by GLYMA.14G209400 or GLYMA.14G216900 or GLYMA.02G240000 or GLYMA.09G227500 or GLYMA.13G153100 or GLYMA.09G185800 or GLYMA.06G250100 or GLYMA.10G090700 or GLYMA.17G255500 or GLYMA.07G090100 or GLYMA.02G018800 or GLYMA.18G045100 or GLYMA.02G159100 or GLYMA.15G276500 or GLYMA.09G063000 or GLYMA.17G055000 or GLYMA.08G303800 or GLYMA.02G282000 or GLYMA.15G169600 or GLYMA.14G032300 or GLYMA.13G104100 or GLYMA.18G116300.
- acetyl-CoA + L-Serine -> coenzyme A + O-acetyl-L-serine in the cytosol. SERINE-O-ACETTRAN-RXN, encoded by GLYMA.02G299100 or GLYMA.02G042000 or GLYMA.16G027700 or GLYMA.16G118800 or GLYMA.17G208800 or GLYMA.11G084100 or GLYMA.18G188200 or GLYMA.07G058800 or GLYMA.01G160000 or GLYMA.18G080000 or GLYMA.14G014700 or GLYMA.08G327400.
- O-acetyl-L-serine + hydrogen selenide -> H+ + Acetate + L-selenocysteine in the cytosol. RXN-12726, no gene assigned.
- L-selenocysteine + O-phospho-L-homoserine -> phosphate + L-selenocystathionine in the cytosol. RXN-12728, encoded by GLYMA.05G113800 or GLYMA.09G235400 or GLYMA.18G261600.
- H2O + L-selenocystathionine -> pyruvate + ammonium + seleno-L-homocysteine in the cytosol. RXN-12729, no gene assigned.
- N5-methyl--tetrahydropteroyl tri-L-glutamate + seleno-L-homocysteine -> tetrahydropteroyl tri-L-glutamate + seleno-L-methionine in the cytosol. RXN-12730, no gene assigned.
- L-selenocystathionine -> H+ + seleno-L-homocysteine + 2-aminoprop-2-enoate in the cytosol. RXN-15137, no gene assigned.
- (S)-3-hydroxybutanoyl-CoA -> H2O + crotonyl-CoA in the cytosol. (S)-3-hydroxybutanoyl-CoA dehydrogenase, encoded by GLYMA.17G034100 or GLYMA.07G239200 or GLYMA.01G088700.
- oxygen + 2-oxoglutarate + codeine -> CO2 + succinate + formaldehyde + morphine in the cytosol. RXN-8152, encoded by GLYMA.07G209000 or GLYMA.05G137600 or GLYMA.01G061200 or GLYMA.12G235200 or GLYMA.05G096200 or GLYMA.13G264000 or GLYMA.05G094600 or GLYMA.13G366900 or GLYMA.17G025000 or GLYMA.19G073100 or GLYMA.15G240600 or GLYMA.05G137800 or GLYMA.18G184800 or GLYMA.12G235100 or GLYMA.18G184900 or GLYMA.08G149800 or GLYMA.01G056100 or GLYMA.17G108400 or GLYMA.06G008400 or GLYMA.04G008600 or GLYMA.07G176600 or GLYMA.02G124700 or GLYMA.13G222100 or GLYMA.20G011000 or GLYMA.15G090100.
- oxygen + 2-oxoglutarate + gibberellin A12 -> CO2 + succinate + gibberellin A110 in the cytosol. RXN-947, encoded by GLYMA.05G081600 or GLYMA.12G029800 or GLYMA.20G141200 or GLYMA.17G145200 or GLYMA.18G061300 or GLYMA.13G288000 or GLYMA.12G213700 or GLYMA.11G104800 or GLYMA.17G178300 or GLYMA.11G003200 or GLYMA.11G035500 or GLYMA.18G215200 or GLYMA.06G193100 or GLYMA.05G063300 or GLYMA.13G287600 or GLYMA.12G214000 or GLYMA.11G172500.
- oxygen + 2-oxoglutarate + 2,4-dichlorophenoxyacetate -> CO2 + succinate + Glyoxalate + 2,4-dichlorophenol in the cytosol. 2,4-dichlorophenoxyacetate alpha;-ketoglutarate dioxygenase, encoded by GLYMA.02G101400.
- oxygen + 2-oxoglutarate + 4-chloro-2-methylphenoxyacetate -> CO2 + succinate + Glyoxalate + 2-methyl-4-chlorophenol in the cytosol. RXN-9864, encoded by GLYMA.02G101400.
- oxygen + 2-oxoglutarate + gibberellin A53 -> CO2 + succinate + gibberellin A97 in the cytosol. RXN-991, encoded by GLYMA.05G081600 or GLYMA.12G029800 or GLYMA.15G093900 or GLYMA.20G141200 or GLYMA.17G145200 or GLYMA.18G061300 or GLYMA.13G288000 or GLYMA.12G213700 or GLYMA.11G104800 or GLYMA.17G178300 or GLYMA.11G003200 or GLYMA.11G035500 or GLYMA.18G215200 or GLYMA.06G193100 or GLYMA.05G063300 or GLYMA.13G287600 or GLYMA.12G214000 or GLYMA.11G172500.
- oxygen + 2-oxoglutarate + N1-methyladenine -> CO2 + succinate + formaldehyde + adenine in the cytosol. RXN0-984, encoded by GLYMA.19G263000 or GLYMA.20G056000 or GLYMA.01G129600.
- oxygen + 2-oxoglutarate + N3-methylcytosine -> H+ + CO2 + succinate + formaldehyde + cytosine in the cytosol. RXN0-985, encoded by GLYMA.19G263000 or GLYMA.20G056000 or GLYMA.01G129600.
- H+ + H2O + cytosine -> uracil + ammonium in the cytosol. CYTDEAM-RXN, no gene assigned.
- H+ + NADPH + uracil -> NADP+ + 5,6-dihydrouracil in the cytosol. 1.3.1.2-RXN, encoded by GLYMA.09G172700 or GLYMA.07G105400.
- H2O + 5,6-dihydrouracil -> H+ + 3-ureidopropionate in the cytosol. DIHYDROPYRIMIDINASE-RXN, encoded by GLYMA.08G177500 or GLYMA.15G055500 or GLYMA.02G278600 or GLYMA.14G036000.
- 2 H+ + H2O + 3-ureidopropionate -> CO2 + beta;-alanine + ammonium in the cytosol. BETA-UREIDOPROPIONASE-RXN, encoded by GLYMA.07G182100.
- uracil + 5-phospho-alpha;-D-ribose 1-diphosphate -> diphosphate + UMP in the cytosol. URACIL-PRIBOSYLTRANS-RXN, encoded by GLYMA.17G214000 or GLYMA.19G051200 or GLYMA.02G302900 or GLYMA.18G073400 or GLYMA.16G058200 or GLYMA.08G333400 or GLYMA.14G011000 or GLYMA.19G089100 or GLYMA.17G129000 or GLYMA.12G160200 or GLYMA.07G168300 or GLYMA.05G047200 or GLYMA.12G141800 or GLYMA.03G069600 or GLYMA.01G099700.
- H2O + UMP -> phosphate + uridine in the cytosol. RXN-14025, no gene assigned.
- H2O + uridine -> uracil + D-ribofuranose in the cytosol. URIDINE-NUCLEOSIDASE-RXN, encoded by GLYMA.03G193800 or GLYMA.19G193700 or GLYMA.04G126900.
- ATP + uridine -> H+ + ADP + UMP in the cytosol. URIDINEKIN-RXN, encoded by GLYMA.17G214000 or GLYMA.19G051200 or GLYMA.02G302900 or GLYMA.18G073400 or GLYMA.16G058200 or GLYMA.08G333400 or GLYMA.14G011000 or GLYMA.19G089100 or GLYMA.17G129000 or GLYMA.01G070300 or GLYMA.20G017000 or GLYMA.17G083300 or GLYMA.02G127400 or GLYMA.07G218600 or GLYMA.05G016700 or GLYMA.12G160200 or GLYMA.19G161200 or GLYMA.07G168300 or GLYMA.05G047200 or GLYMA.12G141800 or GLYMA.03G158800.
- ATP + UMP -> UDP + ADP in the cytosol. RXN_12002_c, encoded by GLYMA.09G232300 or GLYMA.12G004200 or GLYMA.05G095600 or GLYMA.15G239100 or GLYMA.05G189900 or GLYMA.10G201400 or GLYMA.08G147500 or GLYMA.10G065100 or GLYMA.20G189000 or GLYMA.03G102700 or GLYMA.07G121000 or GLYMA.13G149900.
- GTP + uridine -> H+ + GDP + UMP in the cytosol. GTP:uridine 5'-phosphotransferase, encoded by GLYMA.17G214000 or GLYMA.19G051200 or GLYMA.02G302900 or GLYMA.18G073400 or GLYMA.16G058200 or GLYMA.08G333400 or GLYMA.14G011000 or GLYMA.19G089100 or GLYMA.17G129000 or GLYMA.12G160200 or GLYMA.07G168300 or GLYMA.05G047200 or GLYMA.12G141800.
- phosphate + uridine -> uracil + alpha;-D-ribose-1-phosphate in the cytosol. URPHOS-RXN, no gene assigned.
- oxygen + 2-oxoglutarate + 1-ethyladenine -> CO2 + succinate + Acetaldehyde + adenine in the cytosol. RXN0-986, encoded by GLYMA.19G263000 or GLYMA.20G056000 or GLYMA.01G129600.
- oxygen + 2-oxoglutarate + gibberellin A19 -> H+ + CO2 + succinate + gibberellin A17 in the cytosol. RXN1F-101, no gene assigned.
- oxygen + 2-oxoglutarate + gibberellin A12 -> CO2 + succinate + gibberellin A15 (open lactone form) in the cytosol. RXN1F-162, encoded by GLYMA.07G209100 or GLYMA.02G136200 or GLYMA.02G136100 or GLYMA.04G070500 or GLYMA.20G153400 or GLYMA.02G135900 or GLYMA.16G200800 or GLYMA.09G149200 or GLYMA.10G241100 or GLYMA.07G081700 or GLYMA.03G019800.
- oxygen + 2-oxoglutarate + gibberellin A15 (open lactone form) -> CO2 + succinate + H2O + gibberellin A24 in the cytosol. RXN1F-163, encoded by GLYMA.07G209100 or GLYMA.02G136200 or GLYMA.02G136100 or GLYMA.04G070500 or GLYMA.20G153400 or GLYMA.02G135900 or GLYMA.16G200800 or GLYMA.09G149200 or GLYMA.10G241100 or GLYMA.07G081700 or GLYMA.03G019800.
- oxygen + 2-oxoglutarate + gibberellin A24 -> H+ + CO2 + succinate + gibberellin A25 in the cytosol. RXN1F-99, encoded by GLYMA.07G209100 or GLYMA.02G136200 or GLYMA.02G136100 or GLYMA.04G070500.
- oxygen + 2-oxoglutarate + gibberellin A9 -> CO2 + succinate + gibberellin A4 in the cytosol. RXN1F-165, no gene assigned.
- H+ + NADPH + oxygen + gibberellin A4 -> NADP+ + H2O + 16alpha;,17-epoxy gibberellin A4 in the cytosol. RXN-11385, encoded by GLYMA.18G218600 or GLYMA.11G201300 or GLYMA.03G106600 or GLYMA.18G218400.
- H+ + NADH + oxygen + gibberellin A4 -> NAD + H2O + 16alpha;,17-epoxy gibberellin A4 in the cytosol. RXN-11385, encoded by GLYMA.18G218600 or GLYMA.11G201300 or GLYMA.03G106600 or GLYMA.18G218400.
- oxygen + 2-oxoglutarate + gibberellin A53 -> CO2 + succinate + gibberellin44 (open lactone form) in the cytosol. RXN1F-167, encoded by GLYMA.20G153400 or GLYMA.02G135900 or GLYMA.16G200800 or GLYMA.09G149200 or GLYMA.10G241100 or GLYMA.07G209100 or GLYMA.02G136200 or GLYMA.02G136100 or GLYMA.04G070500 or GLYMA.07G081700 or GLYMA.03G019800.
- oxygen + 2-oxoglutarate + gibberellin44 (open lactone form) -> CO2 + succinate + H2O + gibberellin A19 in the cytosol. RXN1F-168, encoded by GLYMA.20G153400 or GLYMA.02G135900 or GLYMA.16G200800 or GLYMA.09G149200 or GLYMA.10G241100 or GLYMA.07G209100 or GLYMA.02G136200 or GLYMA.02G136100 or GLYMA.04G070500 or GLYMA.07G081700 or GLYMA.03G019800.
- oxygen + 2-oxoglutarate + gibberellin A20 -> CO2 + succinate + gibberellin A1 in the cytosol. RXN1F-170, encoded by GLYMA.11G089300 or GLYMA.13G048500 or GLYMA.13G048100 or GLYMA.14G128400 or GLYMA.13G048200 or GLYMA.17G205300 or GLYMA.04G071000 or GLYMA.06G072600 or GLYMA.01G155400 or GLYMA.07G033800 or GLYMA.15G012100 or GLYMA.13G361700 or GLYMA.08G208300 or GLYMA.09G259800 or GLYMA.08G201400 or GLYMA.09G259600 or GLYMA.03G009600.
- oxygen + 2-oxoglutarate + (+)-dihydrokaempferol -> H+ + CO2 + succinate + H2O + kaempferol in the cytosol. RXN1F-93, encoded by GLYMA.07G179800 or GLYMA.07G150900 or GLYMA.18G201900.
- H+ + NADPH + oxygen + kaempferol -> NADP+ + H2O + quercetin in the cytosol. kaempferol 3'-monooxygenase, encoded by GLYMA.17G077600 or GLYMA.01G061100.
- UDP-alpha;-D-glucose + kaempferol -> H+ + UDP + kaempferol-3-glucoside in the cytosol. RXN1F-461, no gene assigned.
- UDP-alpha;-D-glucose + kaempferol-3-glucoside -> H+ + UDP + kaempferol 3-O-beta;-D-glucosyl-(1->2)-glucoside in the cytosol. RXN-8289, no gene assigned.
- 2-oxo-3-phenylpropanoate + L-Tyrosine <-> 4-hydroxyphenylpyruvate + L-Phenylalanine in the cytosol. phenylpyruvate aminotransferase, encoded by GLYMA.06G235900 or GLYMA.12G161500 or GLYMA.06G235500.
- H2O + L-Phenylalanine + ATP -> H+ + diphosphate + AMP + D-phenylalanine in the cytosol. 5.1.1.11-RXN, encoded by GLYMA.03G021000.
- H+ + L-Phenylalanine + ATP + PHE-tRNAs_c -> diphosphate + AMP + L-phenylalanyl-tRNAphe in the cytosol. PHENYLALANINE--TRNA-LIGASE-RXN, encoded by GLYMA.18G291800 or GLYMA.17G083700 or GLYMA.05G172900 or GLYMA.05G016400 or GLYMA.11G117800 or GLYMA.12G043200 or GLYMA.14G092200 or GLYMA.02G091300 or GLYMA.17G231300.
- L-phenylalanyl-tRNAphe + Protein-polymerisation-cost_c + Protein-processing-cost_c + Protein-tranlocation-cost_c -> PHE-tRNAs_c in the cytosol. pPHE_biomass, no gene assigned.
- L-Phenylalanine -> ammonium + trans-cinnamate in the cytosol. PHENYLALANINE-AMMONIA-LYASE-RXN, encoded by GLYMA.03G181600 or GLYMA.03G181700 or GLYMA.10G209800 or GLYMA.13G145000 or GLYMA.20G180800 or GLYMA.19G182300 or GLYMA.10G058200 or GLYMA.02G309300.
- UDP-alpha;-D-glucose + trans-cinnamate -> UDP + trans-cinnamoyl-beta;-D-glucoside in the cytosol. CINNAMATE-GLUCOSYLTRANSFERASE-RXN, encoded by GLYMA.07G254900 or GLYMA.02G105100 or GLYMA.02G104900 or GLYMA.02G104700 or GLYMA.02G105300 or GLYMA.11G000500 or GLYMA.02G104800 or GLYMA.02G104300 or GLYMA.02G104500 or GLYMA.07G215500 or GLYMA.17G166500 or GLYMA.02G104400 or GLYMA.10G262700.
- coenzyme A + ATP + trans-cinnamate -> diphosphate + AMP + (E)-cinnamoyl-CoA in the cytosol. RXN-2001, encoded by GLYMA.18G044900 or GLYMA.02G239400 or GLYMA.14G209600 or GLYMA.02G240100 or GLYMA.02G239300 or GLYMA.01G232100 or GLYMA.02G042200 or GLYMA.13G152900 or GLYMA.14G208200 or GLYMA.02G239500 or GLYMA.14G208300 or GLYMA.11G083800 or GLYMA.01G232200 or GLYMA.11G014900.
- S-adenosyl-L-methionine + trans-cinnamate -> S-adenosyl-L-homocysteine + methylcinnamate in the cytosol. RXN-6721, no gene assigned.
- H+ + NADPH + oxygen + trans-cinnamate -> NADP+ + H2O + 2-coumarate in the cytosol. TRANS-CINNAMATE-2-MONOOXYGENASE-RXN, no gene assigned.
- UDP-alpha;-D-glucose + 2-coumarate -> H+ + UDP + trans-beta;-D-glucosyl-2-hydroxycinnamate in the cytosol. 2.4.1.114-RXN, encoded by GLYMA.07G254900 or GLYMA.02G105100 or GLYMA.02G104900 or GLYMA.02G104700 or GLYMA.02G105300 or GLYMA.11G000500 or GLYMA.02G104800.
- trans-beta;-D-glucosyl-2-hydroxycinnamate -> cis-coumarinic acid-beta;-D-glucoside in the cytosol. RXN-8035, no gene assigned.
- H2O + cis-coumarinic acid-beta;-D-glucoside -> beta;-D-glucose + coumarinate in the cytosol. RXN-8036, encoded by GLYMA.12G222800 or GLYMA.07G258600 or GLYMA.07G258700 or GLYMA.12G222900.
- H+ + coumarinate -> H2O + coumarin in the cytosol. RXN-8037, no gene assigned.
- H+ + NADPH + oxygen + trans-cinnamate -> NADP+ + H2O + 4-coumarate in the cytosol. TRANS-CINNAMATE-4-MONOOXYGENASE-RXN, encoded by GLYMA.20G114200 or GLYMA.10G275600 or GLYMA.14G205200 or GLYMA.02G236500.
- UDP-alpha;-D-glucose + 4-coumarate -> H+ + UDP + 4-O-beta;-D-glucosyl-4-hydroxycinnamate in the cytosol. 2.4.1.126-RXN, encoded by GLYMA.07G254900 or GLYMA.02G105100 or GLYMA.02G104900 or GLYMA.02G104700 or GLYMA.02G105300 or GLYMA.11G000500 or GLYMA.02G104800.
- coenzyme A + 4-coumarate + ATP -> 4-coumaryl-CoA + diphosphate + AMP in the cytosol. 4-COUMARATE--COA-LIGASE-RXN, encoded by GLYMA.17G064500 or GLYMA.01G232400 or GLYMA.13G372000 or GLYMA.17G064400 or GLYMA.11G010500 or GLYMA.17G064600 or GLYMA.11G091600 or GLYMA.15G001700 or GLYMA.13G323000 or GLYMA.13G095600 or GLYMA.07G112700 or GLYMA.18G044900 or GLYMA.02G239400 or GLYMA.14G209600 or GLYMA.02G240100 or GLYMA.02G239300 or GLYMA.01G232100 or GLYMA.02G042200 or GLYMA.13G152900 or GLYMA.14G208200 or GLYMA.02G239500 or GLYMA.14G208300 or GLYMA.11G083800 or GLYMA.01G232200 or GLYMA.11G014900 or GLYMA.18G136100.
- 4-coumaryl-CoA + shikimate -> coenzyme A + 4-coumaroylshikimate in the cytosol. 2.3.1.133-RXN, encoded by GLYMA.03G078200 or GLYMA.04G040200 or GLYMA.08G003700 or GLYMA.16G180500 or GLYMA.09G134600 or GLYMA.04G040000 or GLYMA.07G021600 or GLYMA.13G371000 or GLYMA.17G171300 or GLYMA.08G220200 or GLYMA.05G092400 or GLYMA.15G002600 or GLYMA.17G152600 or GLYMA.18G029900 or GLYMA.08G003800 or GLYMA.06G041400 or GLYMA.15G241300 or GLYMA.10G061300 or GLYMA.02G067200 or GLYMA.10G060700 or GLYMA.11G166800 or GLYMA.18G103400 or GLYMA.08G311600 or GLYMA.16G039600 or GLYMA.18G103500 or GLYMA.18G059500 or GLYMA.08G311900 or GLYMA.18G104000 or GLYMA.13G072000 or GLYMA.11G166600 or GLYMA.18G113100 or GLYMA.16G148300 or GLYMA.01G112900 or GLYMA.18G103600 or GLYMA.08G312000 or GLYMA.08G311500 or GLYMA.08G311800 or GLYMA.18G104100 or GLYMA.20G045800 or GLYMA.14G061800 or GLYMA.18G059400 or GLYMA.02G254600.
- H+ + NADPH + oxygen + 4-coumaroylshikimate -> NADP+ + H2O + caffeoylshikimate in the cytosol. RXN-2581, no gene assigned.
- coenzyme A + caffeoylshikimate -> shikimate + caffeoyl-CoA in the cytosol. RXN-2621, encoded by GLYMA.19G244100 or GLYMA.06G118800 or GLYMA.11G227600 or GLYMA.03G246600 or GLYMA.06G097300.
- (S)-malate + caffeoyl-CoA -> coenzyme A + phaselate in the cytosol. RXN-10825, encoded by GLYMA.18G059400 or GLYMA.08G311500 or GLYMA.08G312000 or GLYMA.18G113100 or GLYMA.18G104000 or GLYMA.08G311900 or GLYMA.16G039600 or GLYMA.18G103400 or GLYMA.02G067200 or GLYMA.16G148300 or GLYMA.18G059500 or GLYMA.15G241300 or GLYMA.11G166800 or GLYMA.20G045800 or GLYMA.18G104100 or GLYMA.08G311800 or GLYMA.13G072000 or GLYMA.18G103500 or GLYMA.08G311600 or GLYMA.10G060700 or GLYMA.18G103600 or GLYMA.10G061300 or GLYMA.11G166600.
- caffeoyl-CoA + delphinidin 3,3',5-tri-O-beta;-D-glucoside -> coenzyme A + delphinidin 3-O-glucosyl-5-O-(caffeoylglucoside-3'-O-glucoside) in the cytosol. RXN-8232, encoded by GLYMA.19G039600 or GLYMA.19G069500.
- caffeoyl-CoA + delphinidin 3-O-glucosyl-5-O-(caffeoylglucoside-3'-O-glucoside) -> coenzyme A + gentiodelphin in the cytosol. RXN-8235, encoded by GLYMA.19G039600 or GLYMA.19G069500.
- caffeoyl-CoA + delphinidin 3,5-di-O-beta;-D-glucoside -> coenzyme A + delphinidin 3-O-glucosyl-5-O-caffeoylglucoside in the cytosol. RXN-8233, encoded by GLYMA.19G039600 or GLYMA.19G069500.
- UDP-alpha;-D-glucose + delphinidin 3-O-glucosyl-5-O-caffeoylglucoside -> H+ + UDP + delphinidin 3-O-glucosyl-5-O-(caffeoylglucoside-3'-O-glucoside) in the cytosol. RXN-8234, no gene assigned.
- H+ + NADPH + 4-coumaryl-CoA -> NADP+ + coenzyme A + coumaraldehyde in the cytosol. RXN-1101, no gene assigned.
- H+ + NADPH + coumaraldehyde -> NADP+ + COUMARYL-ALCOHOL_c in the cytosol. RXN-1102, no gene assigned.
- H+ + 4-coumaryl-CoA + cyanidin-3-O-beta;-D-glucoside -> coenzyme A + cyanidin 3-O-p-coumaroylglucoside in the cytosol. cyanidin 3-O-glucoside-p-coumaroyltransferase, encoded by GLYMA.08G249500 or GLYMA.19G039300 or GLYMA.13G302500 or GLYMA.13G302700 or GLYMA.14G034100 or GLYMA.18G271600 or GLYMA.12G199700 or GLYMA.13G302300 or GLYMA.12G199900 or GLYMA.19G039700 or GLYMA.12G199800.
- UDP-alpha;-D-xylose + cyanidin 3-O-p-coumaroylglucoside -> H+ + UDP + cyanidin 3-O-[2"-O-xylosyl) 6"-O-(p-coumaroyl) glucoside in the cytosol. cyanidin 3-O-p-coumaroylglucoside 2-O"-xylosyltransferase, encoded by GLYMA.06G235000.
- UDP-alpha;-D-glucose + cyanidin 3-O-[2"-O-xylosyl) 6"-O-(p-coumaroyl) glucoside -> H+ + UDP + cyanidin 3-O-[2"-O-(xylosyl)-6"-O-(p-coumaroyl) glucoside] 5-O-glucoside in the cytosol. cyanidin 3-O-[2"-O-(xylosyl)-6"-O-(p-coumaroyl) glucoside] 5-O-glucosyltransferase, no gene assigned.
- 4-coumaryl-CoA + cyanidin 3-O-[2"-O-(xylosyl) glucoside -> coenzyme A + cyanidin 3-O-[2"-O-xylosyl) 6"-O-(p-coumaroyl) glucoside in the cytosol. cyanidin 3-O-glucoside-(2"-O-xyloside) 6"-O-acyltransferase, encoded by GLYMA.08G249500 or GLYMA.19G039300 or GLYMA.13G302500 or GLYMA.13G302700 or GLYMA.14G034100 or GLYMA.18G271600 or GLYMA.12G199700 or GLYMA.13G302300 or GLYMA.12G199900 or GLYMA.19G039700 or GLYMA.12G199800.
- 4-coumaryl-CoA + L-quinate -> coenzyme A + trans-5-O-(4-coumaroyl)-D-quinate in the cytosol. RXN-2601, encoded by GLYMA.04G040000 or GLYMA.18G029900 or GLYMA.14G061800 or GLYMA.02G254600 or GLYMA.02G214900.
- H+ + NADPH + oxygen + trans-5-O-(4-coumaroyl)-D-quinate -> NADP+ + H2O + trans-5-O-caffeoyl-D-quinate in the cytosol. 1.14.13.36-RXN, encoded by GLYMA.20G172500.
- coenzyme A + trans-5-O-caffeoyl-D-quinate -> L-quinate + caffeoyl-CoA in the cytosol. RXN-2622, encoded by GLYMA.04G040000 or GLYMA.18G029900 or GLYMA.14G061800 or GLYMA.08G110000 or GLYMA.05G152500 or GLYMA.02G254600.
- (R)-3-(4-hydroxyphenyl)lactate + 4-coumaryl-CoA -> coenzyme A + 4-coumaroyl-4'-hydroxyphenyllactate in the cytosol. RXN-7626, no gene assigned.
- H+ + NADPH + oxygen + 4-coumaroyl-4'-hydroxyphenyllactate -> NADP+ + H2O + caffeoyl-4'-hydroxyphenyllactate in the cytosol. RXN-7628, no gene assigned.
- H+ + NADPH + oxygen + caffeoyl-4'-hydroxyphenyllactate -> NADP+ + H2O + rosmarinate in the cytosol. RXN-7629, no gene assigned.
- H+ + NADPH + oxygen + 4-coumaroyl-4'-hydroxyphenyllactate -> NADP+ + H2O + 4-coumaroyl-3',4'-dihydroxyphenyllactate in the cytosol. RXN-7630, no gene assigned.
- H+ + NADPH + oxygen + 4-coumaroyl-3',4'-dihydroxyphenyllactate -> NADP+ + H2O + rosmarinate in the cytosol. RXN-7631, no gene assigned.
- 4-coumaryl-CoA + cyanidin 3,5-di-O-beta;-D-glucoside -> coenzyme A + shisonin in the cytosol. RXN-8170, encoded by GLYMA.06G041200.
- 4-coumaryl-CoA + cyanidin-3-O-beta;-D-glucoside -> coenzyme A + cyanidin 3-(p-coumaroyl)-glucoside in the cytosol. RXN-8204, encoded by GLYMA.06G041200.
- UDP-alpha;-D-glucose + cyanidin 3-(p-coumaroyl)-glucoside -> H+ + UDP + shisonin in the cytosol. RXN-8205, no gene assigned.
- NAD + coenzyme A + H2O + 4-coumaryl-CoA -> H+ + NADH + acetyl-CoA + 4-hydroxybenzoyl-CoA in the cytosol. RXN3O-1120, no gene assigned.
- H2O + 4-hydroxybenzoyl-CoA -> H+ + coenzyme A + 4-hydroxybenzoate in the cytosol. 3.1.2.23-RXN, no gene assigned.
- UDP-alpha;-D-glucose + 4-hydroxybenzoate -> H+ + UDP + 4-(beta;-D-glucosyloxy)benzoate in the cytosol. 2.4.1.194-RXN, encoded by GLYMA.07G254900 or GLYMA.02G105100 or GLYMA.02G104900 or GLYMA.02G104700 or GLYMA.02G105300 or GLYMA.11G000500 or GLYMA.02G104800.
- 4-hydroxybenzoate + all-trans-nonaprenyl diphosphate -> diphosphate + 3-nonaprenyl-4-hydroxybenzoate in the cytosol. 4-hydroxybenzoate nonaprenyltransferase, encoded by GLYMA.09G272700 or GLYMA.18G216400.
- 4-hydroxybenzoate + all-trans-octaprenyl diphosphate -> diphosphate + 3-octaprenyl-4-hydroxybenzoate in the cytosol. 4OHBENZOATE-OCTAPRENYLTRANSFER-RXN, no gene assigned.
- 4-hydroxybenzoate + all-trans-hexaprenyl diphosphate -> diphosphate + 3-hexaprenyl-4-hydroxybenzoate in the cytosol. RXN-9003, no gene assigned.
- 4-hydroxybenzoate + all-trans-heptaprenyl diphosphate -> diphosphate + 3-heptaprenyl-4-hydroxybenzoate in the cytosol. RXN-9222, no gene assigned.
- 4-hydroxybenzoate + all-trans-decaprenyl diphosphate -> diphosphate + 3-decaprenyl-4-hydroxybenzoate in the cytosol. 4-hydroxybenzoate decaprenyltransferase, no gene assigned.
- H+ + NADPH + oxygen + 4-coumarate -> NADP+ + H2O + trans-caffeate in the cytosol. RXN-1103, no gene assigned.
- coenzyme A + ATP + trans-caffeate -> diphosphate + AMP + caffeoyl-CoA in the cytosol. RXN-1126, no gene assigned.
- trans-caffeate -> cis-caffeate in the cytosol. RXN-8336, no gene assigned.
- H+ + NADPH + 4-hydroxyphenylpyruvate -> NADP+ + (R)-3-(4-hydroxyphenyl)lactate in the cytosol. RXN_7622_NADP_c, encoded by GLYMA.15G016100 or GLYMA.07G019900.
- H2O + pyridoxal 5'-phosphate -> phosphate + pyridoxal in the cytosol. 3.1.3.74-RXN, encoded by GLYMA.02G138700 or GLYMA.15G036600 or GLYMA.10G139400 or GLYMA.04G110000 or GLYMA.10G248900 or GLYMA.03G065900 or GLYMA.07G133500 or GLYMA.01G098700 or GLYMA.20G144800 or GLYMA.07G206300 or GLYMA.03G083200 or GLYMA.U037200 or GLYMA.12G061300 or GLYMA.17G192300 or GLYMA.13G337900 or GLYMA.03G225500 or GLYMA.11G137800 or GLYMA.19G222500 or GLYMA.18G182800.
- NADP+ + pyridoxine <-> H+ + NADPH + pyridoxal in the cytosol. PYRIDOXINE-4-DEHYDROGENASE-RXN, encoded by GLYMA.18G115500 or GLYMA.08G304000 or GLYMA.06G133700.
- ATP + pyridoxal -> H+ + ADP + pyridoxal 5'-phosphate in the cytosol. PYRIDOXKIN-RXN, encoded by GLYMA.11G218700 or GLYMA.18G038600.
- D-glyceraldehyde 3-phosphate + ammonium + D-ribose 5-phosphate -> H+ + 4 H2O + phosphate + pyridoxal 5'-phosphate in the cytosol. pyridoxal 5prime;-phosphate synthase (glutamine hydrolyzing), encoded by GLYMA.01G116100 or GLYMA.01G112800 or GLYMA.13G225000 or GLYMA.15G087200 or GLYMA.03G060100.
- H2O + fructose 1,6-bisphosphate -> phosphate + beta;-D-fructofuranose 6-phosphate in the cytosol. F16BDEPHOS-RXN, encoded by GLYMA.08G067500 or GLYMA.08G182300 or GLYMA.07G182300 or GLYMA.15G050100 or GLYMA.18G193600 or GLYMA.16G168000 or GLYMA.07G142700 or GLYMA.20G166400 or GLYMA.10G225400.
- ATP + beta;-D-fructofuranose 6-phosphate -> H+ + ADP + beta;-D-fructose 2,6-bisphosphate in the cytosol. 6-PHOSPHOFRUCTO-2-KINASE-RXN, encoded by GLYMA.02G228700 or GLYMA.14G195700 or GLYMA.11G172000 or GLYMA.18G060600 or GLYMA.06G028800 or GLYMA.11G169700 or GLYMA.11G172200.
- H2O + beta;-D-fructose 2,6-bisphosphate -> phosphate + beta;-D-fructofuranose 6-phosphate in the cytosol. 3.1.3.46-RXN, encoded by GLYMA.11G172200 or GLYMA.06G028800 or GLYMA.02G228700 or GLYMA.14G195700 or GLYMA.11G172000 or GLYMA.18G060600 or GLYMA.11G169700.
- ATP + beta;-D-fructofuranose 6-phosphate -> H+ + ADP + fructose 1,6-bisphosphate in the cytosol. 6PFRUCTPHOS-RXN, encoded by GLYMA.06G243200 or GLYMA.09G161200 or GLYMA.14G073100 or GLYMA.04G030600 or GLYMA.12G016500 or GLYMA.11G108900 or GLYMA.05G224900 or GLYMA.02G040300 or GLYMA.06G088600 or GLYMA.04G086900 or GLYMA.08G280700 or GLYMA.01G005400 or GLYMA.07G126400 or GLYMA.08G199800 or GLYMA.08G031700 or GLYMA.15G020900 or GLYMA.20G195700 or GLYMA.13G353400 or GLYMA.07G014300 or GLYMA.01G024800 or GLYMA.18G145500 or GLYMA.07G269500 or GLYMA.10G194300.
- alpha;-D-mannose 6-phosphate <-> beta;-D-fructofuranose 6-phosphate in the cytosol. MANNPISOM-RXN, encoded by GLYMA.08G365900 or GLYMA.18G296300 or GLYMA.13G045700 or GLYMA.19G049300.
- D-fructose 6-phosphate <-> beta;-D-fructofuranose 6-phosphate in the cytosol. RXN-14812, no gene assigned.
- UDP-alpha;-D-glucose + beta;-D-fructofuranose 6-phosphate -> H+ + UDP + sucrose 6F-phosphate in the cytosol. SUCROSE-PHOSPHATE-SYNTHASE-RXN, encoded by GLYMA.04G110200 or GLYMA.17G109700 or GLYMA.14G029100 or GLYMA.13G161600 or GLYMA.08G308600 or GLYMA.06G323700 or GLYMA.18G108100.
- H2O + sucrose 6F-phosphate -> phosphate + sucrose in the cytosol. SUCROSE-PHOSPHATASE-RXN, encoded by GLYMA.10G120100 or GLYMA.10G086600 or GLYMA.20G070500.
- Pumped-PROTON_c <-> H+ + sucrose in the cytosol. Sucrose_tx, no gene assigned.
- alpha;-D-glucose 1-phosphate <-> beta;-D-glucose 6-phosphate in the cytosol. PHOSPHOGLUCMUT-RXN, encoded by GLYMA.10G241000 or GLYMA.20G153600.
- alpha;-D-glucose 6-phosphate -> beta;-D-fructofuranose 6-phosphate in the cytosol. RXN-6182, no gene assigned.
- UDP-alpha;-D-glucose + alpha;-D-glucose 6-phosphate -> H+ + UDP + alpha;,alpha;-trehalose 6-phosphate in the cytosol. TREHALOSE6PSYN-RXN, encoded by GLYMA.06G184200 or GLYMA.08G120800 or GLYMA.15G210100 or GLYMA.01G031900 or GLYMA.06G275600 or GLYMA.17G067800 or GLYMA.07G169000 or GLYMA.05G036100 or GLYMA.02G086200 or GLYMA.18G136200 or GLYMA.05G163600 or GLYMA.08G288600 or GLYMA.10G270800 or GLYMA.12G234200 or GLYMA.13G092500 or GLYMA.13G264600 or GLYMA.20G120300 or GLYMA.02G033500 or GLYMA.07G172000 or GLYMA.12G129800 or GLYMA.04G180900.
- H2O + alpha;,alpha;-trehalose 6-phosphate -> phosphate + alpha;,alpha;-trehalose in the cytosol. TREHALOSEPHOSPHA-RXN, encoded by GLYMA.08G137500 or GLYMA.06G318400 or GLYMA.14G171700 or GLYMA.07G165100 or GLYMA.16G025600 or GLYMA.11G239300 or GLYMA.13G088300 or GLYMA.04G103600 or GLYMA.12G005200 or GLYMA.17G138700 or GLYMA.18G018100 or GLYMA.04G237900 or GLYMA.06G104800 or GLYMA.05G179800 or GLYMA.04G119700 or GLYMA.09G231400 or GLYMA.12G146200 or GLYMA.09G146300 or GLYMA.06G126300 or GLYMA.11G168300 or GLYMA.12G129800 or GLYMA.04G180900 or GLYMA.02G086200 or GLYMA.05G036100 or GLYMA.20G120300 or GLYMA.07G172000 or GLYMA.10G270800 or GLYMA.08G288600 or GLYMA.17G067800 or GLYMA.02G033500 or GLYMA.06G275600 or GLYMA.13G092500 or GLYMA.06G184200 or GLYMA.18G136200 or GLYMA.01G031900 or GLYMA.01G092600 or GLYMA.18G108500.
- H2O + alpha;,alpha;-trehalose -> beta;-D-glucose + alpha;-D-glucose in the cytosol. TREHALA-RXN, encoded by GLYMA.05G219800.
- ATP + beta;-D-fructofuranose -> H+ + ADP + beta;-D-fructofuranose 6-phosphate in the cytosol. fructokinase, encoded by GLYMA.17G182400 or GLYMA.09G144600 or GLYMA.17G257800 or GLYMA.14G218800 or GLYMA.07G124500 or GLYMA.05G110500 or GLYMA.17G156200 or GLYMA.12G021700 or GLYMA.11G015800 or GLYMA.01G226900 or GLYMA.11G095600 or GLYMA.10G034000 or GLYMA.13G120200 or GLYMA.10G240800 or GLYMA.11G127200 or GLYMA.01G109700 or GLYMA.20G153900 or GLYMA.09G266300 or GLYMA.18G224400 or GLYMA.10G176900 or GLYMA.01G062100 or GLYMA.03G074800 or GLYMA.15G029800 or GLYMA.20G213300 or GLYMA.02G120300 or GLYMA.12G051800 or GLYMA.02G245800 or GLYMA.13G344500 or GLYMA.16G200600 or GLYMA.09G148900 or GLYMA.14G215900.
- ATP + beta;-D-fructofuranose -> H+ + ADP + beta;-D-fructofuranose 1-phosphate in the cytosol. KETOHEXOKINASE-RXN, encoded by GLYMA.10G041500.
- H2O + beta;-D-fructofuranose 1-phosphate -> phosphate + beta;-D-fructofuranose in the cytosol. RXN0-5186, encoded by GLYMA.03G230900 or GLYMA.08G134300 or GLYMA.05G177000 or GLYMA.16G093200.
- 2 raffinose -> stachyose + sucrose in the cytosol. RXN-8287, encoded by GLYMA.09G273400 or GLYMA.16G220400 or GLYMA.18G215700 or GLYMA.03G002000.
- 2 verbascose -> stachyose + ajugose in the cytosol. RXN-8285, encoded by GLYMA.09G273400 or GLYMA.16G220400 or GLYMA.18G215700 or GLYMA.03G002000.
- H2O + verbascose -> stachyose + alpha;-D-galactose in the cytosol. Verbascose-Degradation, no gene assigned.
- UDP-alpha;-D-galactose <-> UDP-alpha;-D-galactofuranose in the cytosol. GALPMUT-RXN, no gene assigned.
- UDP-alpha;-D-galactose + soyasapogenol B-3-O-beta;-glucuronide -> H+ + UDP + soyasaponin III in the cytosol. soyasapogenol B glucuronide galactosyltransferase, encoded by GLYMA.18G208300 or GLYMA.09G280500 or GLYMA.15G221300 or GLYMA.11G053400 or GLYMA.20G109300 or GLYMA.18G208600 or GLYMA.18G208500 or GLYMA.10G280300 or GLYMA.09G280400 or GLYMA.01G046300 or GLYMA.10G280400 or GLYMA.01G188800 or GLYMA.18G208400 or G-12775.
- UDP-L-rhamnose + soyasaponin III -> H+ + UDP + soyasaponin I in the cytosol. soyasaponinIII rhamnosyltransferase, encoded by GLYMA.18G148500 or GLYMA.16G033300 or GLYMA.08G181000 or GLYMA.07G067200 or GLYMA.10G104700 or GLYMA.18G148200 or GLYMA.16G033200 or GLYMA.15G051400 or GLYMA.07G067300 or GLYMA.08G277200 or GLYMA.08G278200 or GLYMA.08G277900 or GLYMA.03G103200 or G-12776.
- UDP-alpha;-D-galactose + 1D-chiro-inositol -> H+ + UDP + fagopyritol B1 in the cytosol. RXN-8435, encoded by G-9692.
- UDP-alpha;-D-glucose <-> UDP-alpha;-D-galactose in the cytosol. UDPGLUCEPIM-RXN, encoded by GLYMA.07G237700 or GLYMA.17G035800 or GLYMA.08G023100 or GLYMA.01G225800 or GLYMA.08G011800 or GLYMA.11G017100 or GLYMA.18G145700 or GLYMA.05G204700 or GLYMA.07G271200 or GLYMA.12G162600 or GLYMA.18G211700 or GLYMA.05G217100.
- H+ + GTP + alpha;-D-glucose 1-phosphate -> diphosphate + GDP-alpha;-D-glucose in the cytosol. 2.7.7.34-RXN, no gene assigned.
- GDP-alpha;-D-glucose -> H+ + GDP + (1,4-beta-D-glucosyl)n in the cytosol. CELLULOSE_SYNTHASE_GDP_FORMING_RXN_c, encoded by GLYMA.16G165900 or GLYMA.08G145600 or GLYMA.02G080900 or GLYMA.10G223500 or GLYMA.05G187300 or GLYMA.18G098100.
- phosphate + GDP-alpha;-D-glucose -> H+ + GDP + glucose-1-phosphate in the cytosol. RXN-10786, encoded by GLYMA.02G292800 or GLYMA.18G092900 or GLYMA.08G319500 or GLYMA.14G021800.
- GDP-alpha;-D-glucose <-> GDP-alpha;-D-mannose in the cytosol. GDP-alpha;-D-glucose 2-epimerase, no gene assigned.
- GDP-alpha;-D-mannose -> GDP-4-dehydro-alpha;-D-rhamnose + H2O in the cytosol. GDPMANDEHYDRA-RXN, encoded by GLYMA.11G075700 or GLYMA.01G167500.
- H+ + NADPH + GDP-4-dehydro-alpha;-D-rhamnose -> NADP+ + GDP-beta;-L-fucose in the cytosol. 1.1.1.271-RXN, encoded by GLYMA.09G280100 or GLYMA.18G208900.
- phosphate + GDP-alpha;-D-mannose -> H+ + alpha;-D-mannose 1-phosphate + GDP in the cytosol. MANNPGUANYLTRANGDP-RXN, encoded by GLYMA.02G250800 or GLYMA.14G021800 or GLYMA.14G065900 or GLYMA.02G292800 or GLYMA.18G092900 or GLYMA.08G319500.
- H+ + alpha;-D-mannose 1-phosphate + GTP -> diphosphate + GDP-alpha;-D-mannose in the cytosol. 2.7.7.13-RXN, encoded by GLYMA.11G223700 or GLYMA.04G178400 or GLYMA.18G034400 or GLYMA.14G065900 or GLYMA.19G072300 or GLYMA.19G050100 or GLYMA.06G186400 or GLYMA.11G223500 or GLYMA.02G250800.
- GDP-alpha;-D-mannose <-> GDP-beta;-L-galactose in the cytosol. RXN-1882, encoded by GLYMA.10G162000 or GLYMA.20G224400 or GLYMA.19G244600 or GLYMA.19G244700 or GLYMA.03G247000.
- GDP-beta;-L-gulose <-> GDP-beta;-L-galactose in the cytosol. RXN-7772, encoded by GLYMA.03G247000 or GLYMA.20G224400 or GLYMA.19G244700 or GLYMA.19G244600 or GLYMA.10G162000.
- alpha;-D-mannose 1-phosphate + GDP-beta;-L-galactose -> GDP-alpha;-D-mannose + beta;-L-galactose 1-phosphate in the cytosol. RXN4FS-12, encoded by GLYMA.14G021800 or GLYMA.02G292800 or GLYMA.18G092900 or GLYMA.08G319500.
- H2O + beta;-L-galactose 1-phosphate -> phosphate + L-galactopyranose in the cytosol. RXNQT-4142, encoded by GLYMA.04G009800 or GLYMA.15G115500 or GLYMA.09G011100 or GLYMA.07G266200 or GLYMA.06G009800.
- NAD + L-galactopyranose -> H+ + NADH + L-galactono-1,4-lactone in the cytosol. L-galactose dehydrogenase, encoded by GLYMA.08G064100 or GLYMA.07G185100.
- L-galactono-1,4-lactone + 4 an oxidized c-type cytochrome -> 4 H+ + L-dehydro-ascorbate + 4 a reduced c-type cytochrome in the cytosol. RXN-13183, encoded by GLYMA.02G166300 or GLYMA.10G104100.
- H2O + L-dehydro-ascorbate -> dehydroascorbate (bicyclic form) in the cytosol. RXN-12862, no gene assigned.
- dehydroascorbate (bicyclic form) -> H+ + 2,3-dioxo-L-gulonate in the cytosol. dehydroascorbate hydrolase, no gene assigned.
- 2,3-dioxo-L-gulonate -> 2-carboxy-L-xylonolactone in the cytosol. RXN-12870, no gene assigned.
- H2O + 2-carboxy-L-xylonolactone -> H+ + 2-carboxy-L-threo-pentonate in the cytosol. RXN-12871, no gene assigned.
- oxygen + 2 L-dehydro-ascorbate -> 2 H+ + 2 cyclic-2,3-O-oxalyl-L-threonate in the cytosol. RXN-12869, no gene assigned.
- cyclic-2,3-O-oxalyl-L-threonate <-> cyclic- 3,4-O-oxalyl-L-threonate in the cytosol. RXN-12872, no gene assigned.
- GDP-alpha;-D-mannose -> GDP-beta;-L-gulose in the cytosol. RXN-7771, encoded by GLYMA.03G247000 or GLYMA.20G224400 or GLYMA.19G244700 or GLYMA.19G244600 or GLYMA.10G162000.
- phosphate + GDP-beta;-L-gulose -> H+ + GDP + beta;-L-gulose 1-phosphate in the cytosol. RXN4FS-8, no gene assigned.
- H2O + beta;-L-gulose 1-phosphate -> phosphate + L-gulopyranose in the cytosol. RXN4FS-9, no gene assigned.
- NAD + L-gulopyranose -> H+ + NADH + L-gulono-1,4-lactone in the cytosol. L-gulose 1-dehydrogenase, no gene assigned.
- oxygen + L-gulono-1,4-lactone -> hydrogen peroxide + L-xylo-hex-3-ulono-1,4-lactone in the cytosol. L-gulonolactone oxidase, encoded by GLYMA.16G020100 or GLYMA.17G195100 or GLYMA.16G020000 or GLYMA.07G050900 or GLYMA.19G259300 or GLYMA.16G019900 or GLYMA.03G260600 or GLYMA.19G259400.
- L-xylo-hex-3-ulono-1,4-lactone -> H+ + L-ascorbate in the cytosol. RXN-8784, no gene assigned.
- L-ascorbate + 2 an oxidized c-type cytochrome -> H+ + L-dehydro-ascorbate + 2 a reduced c-type cytochrome in the cytosol. RXN-12876, no gene assigned.
- 2 H+ + 2 L-ascorbate + violaxanthin -> 2 H2O + 2 L-dehydro-ascorbate + zeaxanthin in the cytosol. RXN-13185, encoded by GLYMA.05G184900 or GLYMA.08G142900 or GLYMA.03G253500 or GLYMA.19G251000.